A KEGG organism pathway
Organism: Richelia sinica (Prokaryotes > Bacteria > Cyanobacteriota > Richelia)
Derived from the reference map by orthology, which does not show that the pathway is active here.
Only part of this genome's gene assignments is listed here.

[Reaction sequence 1]
1. IMP => Xanthosine 5'-phosphate. IMP + NAD+ + H2O <=> Xanthosine 5'-phosphate + NADH + H+ (R01130, EC 1.1.1.205). Catalysed by IMP dehydrogenase: B6N60_04300.
2. Xanthosine 5'-phosphate => GMP. ATP + Xanthosine 5'-phosphate + Ammonia <=> AMP + Diphosphate + GMP (R01230, EC 6.3.5.2). Catalysed by GMP synthase (glutamine-hydrolysing): B6N60_01877, B6N60_02890. Alternatively: ATP + Xanthosine 5'-phosphate + L-Glutamine + H2O <=> AMP + Diphosphate + GMP + L-Glutamate (R01231, EC 6.3.5.2). Catalysed by GMP synthase (glutamine-hydrolysing): B6N60_01877, B6N60_02890.
3. GMP <=> GDP. ATP + GMP <=> ADP + GDP (R00332, EC 2.7.4.8). Catalysed by guanylate kinase: B6N60_02426.
4. GDP <=> GTP. ATP + GDP <=> ADP + GTP (R00330, EC 2.7.4.6). Catalysed by nucleoside-diphosphate kinase: B6N60_04417.

[Reaction sequence 2]
1. UMP <=> UDP. ATP + UMP <=> ADP + UDP (R00158, EC 2.7.4.22). Catalysed by uridylate kinase: B6N60_04707.
2. UDP <=> UTP. ATP + UDP <=> ADP + UTP (R00156, EC 2.7.4.6). Catalysed by nucleoside-diphosphate kinase: B6N60_04417.
3. UTP => CTP. ATP + UTP + Ammonia <=> ADP + Orthophosphate + CTP (R00571, EC 6.3.4.2). Catalysed by CTP synthase: B6N60_00904. Alternatively: ATP + UTP + L-Glutamine + H2O <=> ADP + Orthophosphate + CTP + L-Glutamate (R00573, EC 6.3.4.2). Catalysed by CTP synthase: B6N60_00904.
4. CTP <=> CDP. ATP + CDP <=> ADP + CTP (R00570, EC 2.7.4.6). Catalysed by nucleoside-diphosphate kinase: B6N60_04417.

[Reaction sequence 3]
1. IMP => N6-(1,2-Dicarboxyethyl)-AMP. GTP + IMP + L-Aspartate <=> GDP + Orthophosphate + N6-(1,2-Dicarboxyethyl)-AMP (R01135, EC 6.3.4.4). Catalysed by adenylosuccinate synthase: B6N60_04404.
2. N6-(1,2-Dicarboxyethyl)-AMP => AMP. N6-(1,2-Dicarboxyethyl)-AMP <=> Fumarate + AMP (R01083, EC 4.3.2.2). Catalysed by adenylosuccinate lyase: B6N60_04769.
3. AMP <=> ADP. ATP + AMP <=> 2 ADP (R00127, EC 2.7.4.3). Catalysed by adenylate kinase: B6N60_03444, B6N60_03818.
4. ADP <=> ATP. ATP + NDP <=> ADP + Nucleoside triphosphate (R00331, EC 2.7.4.6). Catalysed by nucleoside-diphosphate kinase: B6N60_04417.

[Reaction sequence 4 (genes listed for only part of it)]
1. ADP => dADP. Reaction R02017.
2. dADP <=> dATP. ATP + dADP <=> ADP + dATP (R01137, EC 2.7.4.6). Catalysed by nucleoside-diphosphate kinase: B6N60_04417.
3. New starting compound: GDP => dGDP. Reaction R02019.
4. dGDP <=> dGTP. ATP + dGDP <=> ADP + dGTP (R01857, EC 2.7.4.6). Catalysed by nucleoside-diphosphate kinase: B6N60_04417.
5. New starting compound: CDP => dCDP. Reaction R02024.
6. dCDP <=> dCTP. ATP + dCDP <=> ADP + dCTP (R02326, EC 2.7.4.6). Catalysed by nucleoside-diphosphate kinase: B6N60_04417.
7. New starting compound: UDP <=> dUDP. Reaction R02018.
8. dUDP <=> dUTP. ATP + dUDP <=> ADP + dUTP (R02331, EC 2.7.4.6). Catalysed by nucleoside-diphosphate kinase: B6N60_04417.

[Reaction sequence 5 (genes listed for only part of it)]
1. UDP <=> dUDP. Reaction R02018.
2. dUDP <=> dUTP. Reaction R02331 (B6N60_04417), as in step 8 of reaction sequence 4.
3. dUTP => dUMP. Reaction R02100.
4. dUMP => dTMP. dUMP + 5,10-Methylenetetrahydrofolate <=> Dihydrofolate + dTMP (R02101, EC 2.1.1.45). Catalysed by thymidylate synthase: B6N60_04038.
5. dTMP => dTDP. ATP + dTMP <=> ADP + dTDP (R02094, EC 2.7.4.9). Catalysed by dTMP kinase: B6N60_04641.
6. dTDP <=> dTTP. ATP + dTDP <=> ADP + dTTP (R02093, EC 2.7.4.6). Catalysed by nucleoside-diphosphate kinase: B6N60_04417.

[Reaction sequence 6 (genes listed for only part of it)]
1. AMP => IMP. Reaction R00181.
2. IMP => Inosine. IMP + H2O <=> Inosine + Orthophosphate (R01126, EC 3.1.3.5). Catalysed by 5'/3'-nucleotidase: B6N60_00193, B6N60_03333.
3. From the substrate of step 1: AMP => Adenosine. AMP + H2O <=> Adenosine + Orthophosphate (R00183, EC 3.1.3.5). Catalysed by 5'/3'-nucleotidase: B6N60_00193, B6N60_03333.
4. Adenosine => Inosine. Adenosine + H2O <=> Inosine + Ammonia (R01560, EC 3.5.4.4). Catalysed by adenosine deaminase: B6N60_02888; purine-nucleoside/S-methyl-5'-thioadenosine phosphorylase / adenosine deaminase: B6N60_01172.
5. Inosine <=> Hypoxanthine. Inosine + Orthophosphate <=> Hypoxanthine + alpha-D-Ribose 1-phosphate (R01863, EC 2.4.2.1). Catalysed by purine-nucleoside/S-methyl-5'-thioadenosine phosphorylase / adenosine deaminase: B6N60_01172.
6. Hypoxanthine => Xanthine. Reaction R01768 or R01769.
7. Xanthine => Urate. Reaction R02103 or R02107.

[Reaction sequence 7 (genes listed for only part of it)]
1. GMP => Guanosine. GMP + H2O <=> Guanosine + Orthophosphate (R01227, EC 3.1.3.5). Catalysed by 5'/3'-nucleotidase: B6N60_00193, B6N60_03333.
2. Guanosine <=> Guanine. Guanosine + Orthophosphate <=> Guanine + alpha-D-Ribose 1-phosphate (R02147, EC 2.4.2.1). Catalysed by purine-nucleoside/S-methyl-5'-thioadenosine phosphorylase / adenosine deaminase: B6N60_01172.
3. Guanine => Xanthine. Reaction R01676.
4. Xanthine => Urate. Reaction R02103 or R02107.

[Further reactions]
  Adenine <=> AMP. AMP + Diphosphate <=> Adenine + 5-Phospho-alpha-D-ribose 1-diphosphate (R00190, EC 2.4.2.7). Catalysed by adenine phosphoribosyltransferase: B6N60_00360.
  dGMP => Deoxyguanosine. dGMP + H2O <=> Deoxyguanosine + Orthophosphate (R01968, EC 3.1.3.5). Catalysed by 5'/3'-nucleotidase: B6N60_00193, B6N60_03333.
  dGMP <=> dGDP. ATP + dGMP <=> ADP + dGDP (R02090, EC 2.7.4.8). Catalysed by guanylate kinase: B6N60_02426.
  Cytosine => Uracil. Cytosine + H2O <=> Uracil + Ammonia (R00974, EC 3.5.4.1). Catalysed by cytosine/creatinine deaminase: B6N60_02207.
  Uracil => UMP. UMP + Diphosphate <=> Uracil + 5-Phospho-alpha-D-ribose 1-diphosphate (R00966, EC 2.4.2.9). Catalysed by uracil phosphoribosyltransferase: B6N60_01664; pyrimidine operon attenuation protein / uracil phosphoribosyltransferase: B6N60_00519.
  UMP => Uridine. UMP + H2O <=> Uridine + Orthophosphate (R00963, EC 3.1.3.5). Catalysed by 5'/3'-nucleotidase: B6N60_00193, B6N60_03333.
  Uridine <=> Uracil. Uridine + Orthophosphate <=> Uracil + alpha-D-Ribose 1-phosphate (R01876, EC 2.4.2.3). Catalysed by uridine phosphorylase: B6N60_01193.
  CMP => Cytidine. CMP + H2O <=> Cytidine + Orthophosphate (R00511, EC 3.1.3.5). Catalysed by 5'/3'-nucleotidase: B6N60_00193, B6N60_03333.
  CMP <=> CDP. ATP + CMP <=> ADP + CDP (R00512, EC 2.7.4.25). Catalysed by pantoate ligase / CMP/dCMP kinase: B6N60_03900.
  dCMP => dUMP. dCMP + H2O <=> dUMP + Ammonia (R01663, EC 3.5.4.12). Catalysed by dCMP deaminase: B6N60_04041.
  dUMP => dUDP. ATP + dUMP <=> ADP + dUDP (R02098, EC 2.7.4.9). Catalysed by dTMP kinase: B6N60_04641.
  dUMP => Deoxyuridine. dUMP + H2O <=> Deoxyuridine + Orthophosphate (R02102, EC 3.1.3.5). Catalysed by 5'/3'-nucleotidase: B6N60_00193, B6N60_03333.
  dCMP => Deoxycytidine. dCMP + H2O <=> Deoxycytidine + Orthophosphate (R01664, EC 3.1.3.5). Catalysed by 5'/3'-nucleotidase: B6N60_00193, B6N60_03333.
  dCMP <=> dCDP. ATP + dCMP <=> ADP + dCDP (R01665, EC 2.7.4.25). Catalysed by pantoate ligase / CMP/dCMP kinase: B6N60_03900.
  dTMP => Thymidine. dTMP + H2O <=> Thymidine + Orthophosphate (R01569, EC 3.1.3.5). Catalysed by 5'/3'-nucleotidase: B6N60_00193, B6N60_03333.
  Adenosine <=> Adenine. Adenosine + Orthophosphate <=> Adenine + alpha-D-Ribose 1-phosphate (R01561, EC 2.4.2.1). Catalysed by purine-nucleoside/S-methyl-5'-thioadenosine phosphorylase / adenosine deaminase: B6N60_01172.
  Xanthosine 5'-phosphate => Xanthosine. Xanthosine 5'-phosphate + H2O <=> Xanthosine + Orthophosphate (R02719, EC 3.1.3.5). Catalysed by 5'/3'-nucleotidase: B6N60_00193, B6N60_03333.
  ATP => dATP. dATP + Thioredoxin disulfide + H2O <=> ATP + Thioredoxin (R02014, EC 1.17.4.2). Catalysed by ribonucleotide reductase, class II: B6N60_04990.
  GTP => dGTP. dGTP + Thioredoxin disulfide + H2O <=> GTP + Thioredoxin (R02020, EC 1.17.4.2). Catalysed by ribonucleotide reductase, class II: B6N60_04990.
  UTP => dUTP. dUTP + Thioredoxin disulfide + H2O <=> UTP + Thioredoxin (R02023, EC 1.17.4.2). Catalysed by ribonucleotide reductase, class II: B6N60_04990.
  CTP => dCTP. dCTP + Thioredoxin disulfide + H2O <=> CTP + Thioredoxin (R02022, EC 1.17.4.2). Catalysed by ribonucleotide reductase, class II: B6N60_04990.
  XTP => Xanthosine 5'-phosphate. XTP + H2O <=> Xanthosine 5'-phosphate + Diphosphate (R02720, EC 3.6.1.66). Catalysed by XTP/dITP diphosphohydrolase: B6N60_01631.
  dIDP <=> dITP. ATP + dIDP <=> ADP + dITP (R03530, EC 2.7.4.6). Catalysed by nucleoside-diphosphate kinase: B6N60_04417.
  dITP => 2'-Deoxyinosine 5'-phosphate. dITP + H2O <=> 2'-Deoxyinosine 5'-phosphate + Diphosphate (R03531, EC 3.6.1.66). Catalysed by XTP/dITP diphosphohydrolase: B6N60_01631.
  2'-Deoxyinosine 5'-phosphate => Deoxyinosine. 2'-Deoxyinosine 5'-phosphate + H2O <=> Deoxyinosine + Orthophosphate (R12958, EC 3.1.3.5). Catalysed by 5'/3'-nucleotidase: B6N60_00193, B6N60_03333.
  IDP <=> ITP. ATP + IDP <=> ADP + ITP (R00722, EC 2.7.4.6). Catalysed by nucleoside-diphosphate kinase: B6N60_04417.
  dAMP <=> dADP. ATP + dAMP <=> ADP + dADP (R01547, EC 2.7.4.3). Catalysed by adenylate kinase: B6N60_03444, B6N60_03818.
  dAMP => Deoxyadenosine. dAMP + H2O <=> Deoxyadenosine + Orthophosphate (R02088, EC 3.1.3.5). Catalysed by 5'/3'-nucleotidase: B6N60_00193, B6N60_03333.
  Deoxyadenosine => Deoxyinosine. Deoxyadenosine + H2O <=> Deoxyinosine + Ammonia (R02556, EC 3.5.4.4). Catalysed by adenosine deaminase: B6N60_02888.

The pathway described above: Nucleotide metabolism - Richelia sinica
KEGG pathway rsin01232
Class: Pathway map

[Modules complete in this genome]
  Adenine ribonucleotide biosynthesis, IMP => ADP,ATP (M00049)
  Guanine ribonucleotide biosynthesis, IMP => GDP,GTP (M00050)
  Pyrimidine ribonucleotide biosynthesis, UMP => UDP/UTP,CDP/CTP (M00052)
